One subsystem of bin3.fa_assembly.RAST.mdl (vicru93/Community-scale-metabolic-modelling-in-AD), a genome-scale metabolic model of an organism or community that the file does not name: 4 reactions and 10 genes.
The model file names no subsystems; reactions are grouped by the subsystem or pathway that their identifiers have in BiGG, VMH, KEGG or MetaCyc, so a group may be only a fragment of its pathway.

1. (R,R)-tartrate hydro-lyase (oxaloacetate-forming), EC 4.2.1.32
   Tartrate => H2O + Oxaloacetate  (cytosol)
   Genes: bin3.fa_assembly.RAST.CDS.327 and bin3.fa_assembly.RAST.CDS.326

2. aldehyde dehydrogenase (glyoxylate, NAD)
   H2O + NAD + Glyoxalate <=> NADH + 2 H+ + Oxalate  (cytosol)
   Genes: bin3.fa_assembly.RAST.CDS.1078 and bin3.fa_assembly.RAST.CDS.1078_mRNA

3. hydrogen-peroxide:hydrogen-peroxide oxidoreductase, EC 1.11.1.21, 1.11.1.6
   2 H2O + O2 => 2 H2O2  (cytosol)
   Genes: (bin3.fa_assembly.RAST.CDS.1624_mRNA and bin3.fa_assembly.RAST.CDS.1624) or (bin3.fa_assembly.RAST.CDS.1892 and bin3.fa_assembly.RAST.CDS.1892_mRNA)

4. 2-Phosphoglycolate phosphohydrolase, EC 3.1.3.18
   H2O + 2-Phosphoglycolate => Phosphate + Glycolate  (cytosol)
   Genes: bin3.fa_assembly.RAST.CDS.1791_mRNA and bin3.fa_assembly.RAST.CDS.1791

Genes: bin3.fa_assembly.RAST.CDS.327, bin3.fa_assembly.RAST.CDS.326, bin3.fa_assembly.RAST.CDS.1078, bin3.fa_assembly.RAST.CDS.1078_mRNA, bin3.fa_assembly.RAST.CDS.1624_mRNA, bin3.fa_assembly.RAST.CDS.1624, bin3.fa_assembly.RAST.CDS.1892, bin3.fa_assembly.RAST.CDS.1892_mRNA, bin3.fa_assembly.RAST.CDS.1791_mRNA, bin3.fa_assembly.RAST.CDS.1791

Subsystem: Glyoxylate and dicarboxylate metabolism